Lactobacillus taiwanensis strain 114e (Tjmoutinho/Lactobacillus): Pantothenate and CoA biosynthesis
Organism: Lactobacillus taiwanensis
9 reactions and 4 genes.
The model file names no subsystems; reactions are grouped by the subsystem or pathway that their identifiers have in BiGG, VMH, KEGG or MetaCyc, so a group may be only a fragment of its pathway.

1. ATP:pantothenate 4'-phosphotransferase (rxn12510_c), EC 2.7.1.33
   ATP + PAN <-> ADP + H+ + 4-phosphopantothenate  (cytosol)
   Genes: 508451_._14_._peg_._1215 or 508451_._14_._peg_._1215

2. (R)-4'-Phosphopantothenate:L-cysteine ligase (rxn09177_c), EC 6.3.2.5
   CTP + L-Cysteine + 4-phosphopantothenate -> PPi + CMP + 2 H+ + (R)-4'-Phosphopantothenoyl-L-cysteine  (cytosol)
   Genes: 508451_._14_._peg_._710

3. ATP:pantothenate 4'-phosphotransferase (rxn03047_c), EC 2.7.1.33
   ATP + N-Pantothenoylcysteine <-> ADP + H+ + (R)-4'-Phosphopantothenoyl-L-cysteine  (cytosol)
   Genes: 508451_._14_._peg_._1215

4. N-[(R)-4'-Phosphopantothenoyl]-L-cysteine carboxy-lyase (rxn02341_c), EC 4.1.1.36
   H+ + (R)-4'-Phosphopantothenoyl-L-cysteine -> CO2 + Phosphopantetheine  (cytosol)
   Genes: 508451_._14_._peg_._710 and 508451_._14_._peg_._710

5. ATP:pantetheine-4'-phosphate adenylyltransferase (rxn02175_c), EC 2.7.7.3
   ATP + Phosphopantetheine <-> PPi + Dephospho-CoA  (cytosol)
   Genes: 508451_._14_._peg_._812

6. ATP:dephospho-CoA 3'-phosphotransferase (rxn00100_c), EC 2.7.1.24
   ATP + Dephospho-CoA -> ADP + CoA + H+  (cytosol)
   Genes: 508451_._14_._peg_._568

7. ATP:pantothenate 4'-phosphotransferase (rxn02128_c), EC 2.7.1.33, 2.7.1.34
   ATP + Pantetheine <-> ADP + H+ + Phosphopantetheine  (cytosol)
   Genes: 508451_._14_._peg_._1215

8. [Acyl-carrier-protein] 4'-pantetheine-phosphohydrolase (rxn06022_c), EC 3.1.4.14
   2 H+ + Phosphopantetheine + apo-ACP -> H2O + ACP  (cytosol)

9. (R)-4'-Phosphopantothenate:L-cysteine ligase (rxn12512_c), EC 6.3.2.5, 6.3.2.51
   ATP + L-Cysteine + 4-phosphopantothenate -> PPi + AMP + 2 H+ + (R)-4'-Phosphopantothenoyl-L-cysteine  (cytosol)
   Genes: 508451_._14_._peg_._710